Human_S_4_DEF (opencobra/cobratoolbox): N-Glycan Degradation
Organism: Homo sapiens
16 reactions.

- 2 H2O + (alpha-D-mannosyl)2-beta-D-mannosyl-N-acetylglucosamine -> 2 D-Mannose + Beta-1,4-mannose-N-acetylglucosamine in the cytosol. Alpha-mannosidase, no gene assigned.
- H2O + De-Fuc form of PA6 (w/o peptide linkage) -> N-Acetyl-D-glucosamine + De-Fuc, reducing GlcNAc removed form of PA6 (w/o peptide linkage) in the cytosol. Endo-beta-N-acetylglucosaminidase, no gene assigned.
- 2 H2O + De-Fuc, reducing GlcNAc removed form of PA6 (w/o peptide linkage) -> 2 N-Acetylneuraminate + De-Fuc, reducing GlcNAc removed, de-Sia form of PA6 (w/o peptide linkage) in the cytosol. SIAASE, no gene assigned.
- H2O + N2m2nmasn (w/o peptide linkage) -> N-Acetyl-D-glucosamine + Reducing GlcNAc removed form of n2m2nmasn (w/o peptide) in the cytosol. Endo-beta-N-acetylglucosaminidase, no gene assigned.
- H2O + PA6 -> fuc-L(e) + De-Fuc form of PA6 in the extracellular space. Alpha-fucosidase, extracellular, no gene assigned.
- H2O + PA6 -> fuc-L(l) + De-Fuc form of PA6 in the lysosome. Alpha-fucosidase, lysosomal, no gene assigned.
- H2O + De-Fuc form of PA6 -> Asn-X-Ser/Thr(l) + De-Fuc form of PA6 (w/o peptide linkage) in the lysosome. Glycosylasparaginase, lysosomal, no gene assigned.
- H2O + De-Fuc form of PA6 (w/o peptide linkage) -> N-Acetyl-D-glucosamine + De-Fuc, reducing GlcNAc removed form of PA6 (w/o peptide linkage) in the lysosome. Endo-beta-N-acetylglucosaminidase, lysosomal, no gene assigned.
- 2 H2O + De-Fuc, reducing GlcNAc removed form of PA6 (w/o peptide linkage) -> 2 N-Acetylneuraminate + De-Fuc, reducing GlcNAc removed, de-Sia form of PA6 (w/o peptide linkage) in the lysosome. Sialidase, lysosomal, no gene assigned.
- 2 H2O + De-Fuc, reducing GlcNAc removed, de-Sia form of PA6 (w/o peptide linkage) -> 2 D-Galactose + De-Fuc, reducing GlcNAc removed, de-Sia, de-Gal form of PA6 (w/o peptide linkage) in the lysosome. Beta-galactosidase, lysosomal, no gene assigned.
- 2 H2O + De-Fuc, reducing GlcNAc removed, de-Sia, de-Gal form of PA6 (w/o peptide linkage) -> 2 N-Acetyl-D-glucosamine + (alpha-D-mannosyl)2-beta-D-mannosyl-N-acetylglucosamine in the lysosome. Beta-N-acetylhexosaminidase, lysosomal, no gene assigned.
- 2 H2O + (alpha-D-mannosyl)2-beta-D-mannosyl-N-acetylglucosamine -> 2 D-Mannose + Beta-1,4-mannose-N-acetylglucosamine in the lysosome. Alpha-mannosidase, lysosomal, no gene assigned.
- H2O + Beta-1,4-mannose-N-acetylglucosamine -> N-Acetyl-D-glucosamine + D-Mannose in the lysosome. Beta-mannosidase, lysosomal, no gene assigned.
- H2O + N-Acetyl-beta-D-glucosaminyl-1,2-alpha-D-mannosyl-1,3-(N-acetyl-beta-D-glucosaminyl-1,2-alpha-D-mannosyl-1,6)-(N-acetyl-beta-D-glucosaminyl-1,4)-beta-D-mannosyl-1,4-N-acetyl-beta-D-glucosaminyl-R -> Asn-X-Ser/Thr(l) + N2m2nmasn (w/o peptide linkage) in the lysosome. Glycosylasparaginase, lysosomal, no gene assigned.
- H2O + N2m2nmasn (w/o peptide linkage) -> N-Acetyl-D-glucosamine + Reducing GlcNAc removed form of n2m2nmasn (w/o peptide) in the lysosome. Endo-beta-N-acetylglucosaminidase, lysosomal, no gene assigned.
- 3 H2O + Reducing GlcNAc removed form of n2m2nmasn (w/o peptide) -> 3 N-Acetyl-D-glucosamine + (alpha-D-mannosyl)2-beta-D-mannosyl-N-acetylglucosamine in the lysosome. Beta-N-acetylhexosaminidase, lysosomal, no gene assigned.